Lipopolysaccharide biosynthesis in Escherichia coli 10 0833
Subsystem of AGORA2 Escherichia coli 10 0833, a genome-scale metabolic model of Escherichia coli 10 0833, version 2.01. It holds 30 reactions and 33 genes.

reaction | equation | compartment | EC | gene rule | PMID
3-deoxy-D-manno-octulosonic-acid 8-phosphate synthease, reversible | D-Arabinose 5-phosphate + H2O + Phosphoenolpyruvate <-> 3-Deoxy-D-manno-octulosonate 8-phosphate + phosphate | cytosol | 2.5.1.55 | BD51_RS08525 | -
3-deoxy-manno-octulosonate-8-phosphatase | H2O + 3-Deoxy-D-manno-octulosonate 8-phosphate -> 3-Deoxy-D-manno-2-octulosonate + phosphate | cytosol | 3.1.3.45 | BD51_RS05610 | -
3-deoxy-manno-octulosonate cytidylyltransferase | CTP + 3-Deoxy-D-manno-2-octulosonate -> CMP-3-deoxy-D-manno-octulosonate + Diphosphate | cytosol | 2.7.7.38 | (BD51_RS19575 or WP_000011613.1) or (WP_000922446.1 or WP_000890958.1 or BD51_RS23690 or BD51_RS15965) | -
3-deoxy-D-manno-octulosonic acid transferase | CMP-3-deoxy-D-manno-octulosonate + KDO-lipid IV(A) <-> CMP + H+ + KDO(2)-lipid IV(A) | cytosol | 2.4.99.13 | - | -
Endotoxin Synthesis (lauroyl transferase) | Dodecanoyl-ACP (n-C12:0ACP) + KDO(2)-lipid IV(A) -> acyl carrier protein + KDO(2)-lipid IV(A) with laurate | cytosol | 2.3.1.- | BD51_RS18075 or BD51_RS09905 or BD51_RS13685 or BD51_RS00125 | -
Endotoxin Synthesis (myristoyl transferase) | KDO(2)-lipid IV(A) with laurate + Myristoyl-ACP (n-C14:0ACP) -> acyl carrier protein + KDO(2)-lipid (A) | cytosol | 2.3.1.- | - | -
heptosyltransferase I (LPS core synthesis) | ADP-L-glycero-D-manno-heptose + KDO(2)-lipid (A) -> ADP + H+ + heptosyl-kdo2-lipidA | cytosol | 2.4.1.- | BD51_RS03330 | -
heptosyltransferase II (LPS core synthesis) | ADP-L-glycero-D-manno-heptose + heptosyl-kdo2-lipidA -> ADP + H+ + heptosyl-heptosyl-kdo2-lipidA | cytosol | 2.4.1.- | BD51_RS03335 | -
LPS heptose kinase I (LPS core synthesis) | ATP + heptosyl-heptosyl-kdo2-lipidA -> ADP + H+ + phospho-heptosyl-heptosyl-kdo2-lipidA | cytosol | 2.7.1.166 | BD51_RS03305 | -
heptosyltransferase III (LPS core synthesis) | ADP-L-glycero-D-manno-heptose + phospho-heptosyl-heptosyl-kdo2-lipidA -> ADP + H+ + heptosyl-phospho-heptosyl-heptosyl-kdo2-lipidA | cytosol | 2.4.1.- | BD51_RS03295 | -
LPS heptose kinase II (LPS core synthesis) | ATP + heptosyl-phospho-heptosyl-heptosyl-kdo2-lipidA -> ADP + H+ + phospho-heptosyl-phospho-heptosyl-heptosyl-kdo2-lipidA | cytosol | 2.7.1.167 | BD51_RS0128380 | -
3-deoxy-D-manno-octulosonic acid transferase III (LPS core biosynthesis) | CMP-3-deoxy-D-manno-octulosonate + phospho-heptosyl-phospho-heptosyl-heptosyl-kdo2-lipidA -> CMP + H+ + kdo-phospho-heptosyl-phospho-heptosyl-heptosyl-kdo2-lipidA | cytosol | 2.4.99.12 | - | -
rhamnosyltransferase I (LPS core biosynthesis) | dTDP-L-rhamnose + kdo-phospho-heptosyl-phospho-heptosyl-heptosyl-kdo2-lipidA -> dTDP + H+ + inner core oligosaccharide lipid A (E coli) | cytosol | 2.4.1.- | - | -
glucosyltransferase I (LPS core synthesis) | inner core oligosaccharide lipid A (E coli) + UDPglucose -> glucosyl-inner core oligosaccharide lipid A + H+ + UDP | cytosol | 2.4.1.- | BD51_RS03300 | -
galactosyltransferase I (LPS core synthesis) | glucosyl-inner core oligosaccharide lipid A + UDPglucose -> galactosyl-glucosyl-inner core oligosaccharide lipid A + H+ + UDP | cytosol | 2.4.1.- | - | -
glucosyltransferase II (LPS core synthesis) | galactosyl-glucosyl-inner core oligosaccharide lipid A + UDPglucose -> glucosyl-galactosyl-glucosyl-inner core oligosaccharide lipid A + H+ + UDP | cytosol | 2.4.1.- | BD51_RS03310 | -
glucosyltransferase III (LPS core synthesis) | glucosyl-galactosyl-glucosyl-inner core oligosaccharide lipid A + UDPglucose -> glucosyl-glucosyl-galactosyl-glucosyl-inner core oligosaccharide lipid A + H+ + UDP | cytosol | 2.4.1.- | - | -
heptosyltransferase IV (LPS core synthesis) | ADP-L-glycero-D-manno-heptose + glucosyl-glucosyl-galactosyl-glucosyl-inner core oligosaccharide lipid A -> ADP + core oligosaccharide lipid A + H+ | cytosol | 2.4.1.56 | BD51_RS03320 | -
3-deoxy-D-manno-octulosonic acid transferase | CMP-3-deoxy-D-manno-octulosonate + 2,3,23-Tetrakis(beta-hydroxymyristoyl)-D-glucosaminyl-1,6-beta-D-glucosamine 1,4-bisphosphate -> CMP + H+ + KDO-lipid IV(A) | cytosol | 2.4.99.12 | - | -
sedoheptulose 7-phosphate isomerase (reversible) | Sedoheptulose 7-phosphate <-> D-Glycero-D-manno-heptose 7-phosphate | cytosol | 5.3.1.- | - | -
D-glycero-D-manno-heptose 7-phosphate kinase | ATP + D-Glycero-D-manno-heptose 7-phosphate -> ADP + D-Glycero-D-manno-heptose 1,7-bisphosphate + H+ | cytosol | 2.7.1.167, 2.7.7.70 | - | -
D-glycero-D-manno-heptose 1,7-bisphosphate phosphatase | D-Glycero-D-manno-heptose 1,7-bisphosphate + H2O -> D-Glycero-D-manno-heptose 1-phosphate + phosphate | cytosol | 3.1.3.82, 3.1.3.83 | BD51_RS23560 or WP_001302045.1 | -
D-glycero-D-manno-hepose 1-phosphate adenyltransferase | ATP + D-Glycero-D-manno-heptose 1-phosphate + H+ -> ADP-D-glycero-D-manno-heptose + Diphosphate | cytosol | 2.7.1.167, 2.7.7.70 | - | -
ADP-D-glycero-D-manno-heptose epimerase | ADP-D-glycero-D-manno-heptose -> ADP-L-glycero-D-manno-heptose | cytosol | 5.1.3.20 | BD51_RS03340 or (WP_072140345.1 or WP_001301833.1) | -
dTDP-4-dehydrorhamnose reductase, reversible | dTDP-4-dehydro-6-deoxy-L-mannose(2-) + H+ + NADPH <-> dTDP-L-rhamnose + NADP+ | cytosol | 1.1.1.133 | - | -
UDP-3-O-acetylglucosamine deacetylase | H2O + UDP-3-O-(3-hydroxytetradecanoyl)-N-acetylglucosamine -> Acetate + UDP-3-O-(3-hydroxytetradecanoyl)-D-glucosamine | cytosol | 3.5.1.108 | BD51_RS24060 or WP_000595482.1 | -
UDP-3-O-(3-hydroxymyristoyl)glucosamine acyltransferase | (R)-3-Hydroxytetradecanoyl-[acyl-carrier protein] + UDP-3-O-(3-hydroxytetradecanoyl)-D-glucosamine -> acyl carrier protein + H+ + UDP-2,3-bis(3-hydroxytetradecanoyl)glucosamine | cytosol | 2.3.1.191 | BD51_RS23670 | -
Lipid A disaccaride synthase | 2,3-Bis(3-hydroxytetradecanoyl)-beta-D-glucosaminyl 1-phosphate + UDP-2,3-bis(3-hydroxytetradecanoyl)glucosamine -> H+ + Lipid A Disaccharide + UDP | cytosol | 2.4.1.182 | BD51_RS23655 or WP_000139661.1 | -
Tetraacyldisaccharide 4kinase | ATP + Lipid A Disaccharide -> ADP + H+ + 2,3,23-Tetrakis(beta-hydroxymyristoyl)-D-glucosaminyl-1,6-beta-D-glucosamine 1,4-bisphosphate | cytosol | 2.7.1.130 | BD51_RS19590 or WP_000570541.1 | -
UDP-sugar hydrolase | H2O + UDP-2,3-bis(3-hydroxytetradecanoyl)glucosamine -> 2 H+ + 2,3-Bis(3-hydroxytetradecanoyl)-beta-D-glucosaminyl 1-phosphate + UMP | cytosol | 3.6.1.45 | BD51_RS21735 | -